Cardiolipin Biosynthesis CL(i-14:0/i-17:0/22:0/24:0) (SMP0458329)

Organism: Homo sapiens
Category: Metabolite Pathway / Metabolic

Description:
Cardiolipin (CL) is an important component of the inner mitochondrial membrane where it constitutes about 20% of the total lipid composition. It is essential for the optimal function of numerous enzymes that are involved in mitochondrial energy metabolism (Wikipedia). Cardiolipin biosynthesis occurs mainly in the mitochondria, but there also exists an alternative synthesis route for CDP-diacylglycerol that takes place in the endoplasmic reticulum. This second route may supplement this pathway. All membrane-localized enzymes are coloured dark green in the image. First, dihydroxyacetone phosphate (or glycerone phosphate) from glycolysis is used by the cytosolic enzyme glycerol-3-phosphate dehydrogenase [NAD(+)] to synthesize sn-glycerol 3-phosphate. Second, the mitochondrial outer membrane enzyme glycerol-3-phosphate acyltransferase esterifies an acyl-group to the sn-1 position of sn-glycerol 3-phosphate to form 1-acyl-sn-glycerol 3-phosphate (lysophosphatidic acid or LPA). Third, the enzyme 1-acyl-sn-glycerol-3-phosphate acyltransferase converts LPA into phosphatidic acid (PA or 1,2-diacyl-sn-glycerol 3-phosphate) by esterifying an acyl-group to the sn-2 position of the glycerol backbone. PA is then transferred to the inner mitochondrial membrane to continue cardiolipin synthesis. Fourth, magnesium-dependent phosphatidate cytidylyltransferase catalyzes the conversion of PA into CDP-diacylglycerol. Fifth, CDP-diacylglycerol--glycerol-3-phosphate 3-phosphatidyltransferase synthesizes phosphatidylglycerophosphate (PGP). Sixth, phosphatidylglycerophosphatase and protein-tyrosine phosphatase dephosphorylates PGP to form phosphatidylglycerol (PG). Last, cardiolipin synthase catalyzes the synthesis of cardiolipin by transferring a phosphatidyl group from a second CDP-diacylglycerol to PG. It requires a divalent metal cation cofactor.

Reactions among these elements:
1. Dihydroxyacetone phosphate + NADH => Glycerol 3-phosphate + NAD; catalyst: Glycerol-3-phosphate dehydrogenase [NAD(+)], cytoplasmic (GPD1)
2. Isotetradecanoyl-CoA + Glycerol 3-phosphate => Coenzyme A + LysoPA(i-14:0/0:0); catalyst: Glycerol-3-phosphate acyltransferase (GPAM)
3. LysoPA(i-14:0/0:0) + Isoheptadecanoyl-CoA => PA(i-14:0/i-17:0) + Coenzyme A; catalyst: 1-Acyl-sn-glycerol-3-phosphate acyltransferase epsilon (AGPAT5)
4. Cytidine triphosphate + PA(i-14:0/i-17:0) => Pyrophosphate + CDP-DG(i-14:0/i-17:0); catalyst: Phosphatidate cytidylyltransferase 2 (CDS2)
5. CDP-DG(i-14:0/i-17:0) + Glycerol 3-phosphate => PGP(i-14:0/i-17:0) + Cytidine monophosphate; catalyst: CDP-diacylglycerol--glycerol-3-phosphate 3-phosphatidyltransferase, mitochondrial (PGS1)

Proteins:
Glycerol-3-phosphate dehydrogenase [NAD(+)], cytoplasmic (GPD1, P21695); 1-Acyl-sn-glycerol-3-phosphate acyltransferase epsilon (AGPAT5, Q9NUQ2); Phosphatidate cytidylyltransferase 2 (CDS2, O95674); CDP-diacylglycerol--glycerol-3-phosphate 3-phosphatidyltransferase, mitochondrial (PGS1, Q32NB8); Phosphatidylglycerophosphatase and protein-tyrosine phosphatase 1 (PTPMT1, Q8WUK0); Cardiolipin synthase (CRLS1, Q9UJA2); Glycerol-3-phosphate acyltransferase

Genes in the diagram:
GPAM

Metabolites:
CDP-DG(22:0/24:0); CDP-DG(i-14:0/i-17:0); Coenzyme A; Cytidine monophosphate; Cytidine triphosphate; Dihydroxyacetone phosphate; Glycerol 3-phosphate; Hydrogen Ion; Isoheptadecanoyl-CoA; Isotetradecanoyl-CoA; LysoPA(i-14:0/0:0); NAD; NADH; PA(i-14:0/i-17:0); PG(16:0/16:0); PGP(i-14:0/i-17:0); Phosphate; Pyrophosphate; Water

References:
PMID 16678169, PMID 21173190, PMID 22409430, PMID 18238778, PMID 24549054, PMID 7772607, PMID 14702039, PMID 17974005